Fatty acid biosynthesis - Nocardioides sp. JQ2195
KEGG pathway noca00061
Organism: Nocardioides sp. JQ2195 (Prokaryotes > Bacteria > Actinomycetota > Nocardioides)
Projected from a reference pathway through KEGG orthologs, so not all of it need apply to this organism.
Only part of this genome's gene assignments is listed here.
Class: Metabolism > Lipid metabolism

Fatty acid biosynthesis, initiation (module M00082, complete in this genome):
Step 1: Acetyl-CoA <=> Malonyl-CoA. ATP + Acetyl-CoA + HCO3- <=> ADP + Orthophosphate + Malonyl-CoA (R00742, EC 6.4.1.2). Catalysed by acetyl-CoA/propionyl-CoA/long-chain acyl-CoA carboxylase, biotin carboxylase, biotin carboxyl carrier protein: ncot_04325; acetyl-CoA/propionyl-CoA carboxylase carboxyl transferase subunit: ncot_12410.
Step 2: Malonyl-CoA => Malonyl-[acyl-carrier protein]. Malonyl-CoA + Acyl-carrier protein <=> CoA + Malonyl-[acyl-carrier protein] (R01626, EC 2.3.1.39). Catalysed by [acyl-carrier-protein] S-malonyltransferase: ncot_12390.
Step 3: From the substrate of step 1: Acetyl-CoA => Acetyl-[acyl-carrier protein]. Reaction R01624.
Step 4: Acetyl-[acyl-carrier protein] + Malonyl-[acyl-carrier protein] => Acetoacetyl-[acp]. Acetyl-[acyl-carrier protein] + Malonyl-[acyl-carrier protein] <=> Acetoacetyl-[acp] + CO2 + Acyl-carrier protein (R04355, EC 2.3.1.179). Catalysed by 3-oxoacyl-[acyl-carrier-protein] synthase II: ncot_12405.
  Alternative to steps 3-4: Acetyl-CoA + Malonyl-[acyl-carrier protein] => Acetoacetyl-[acp]. Acetyl-CoA + Malonyl-[acyl-carrier protein] <=> Acetoacetyl-[acp] + CoA + CO2 (R10707, EC 2.3.1.180). Catalysed by 3-oxoacyl-[acyl-carrier-protein] synthase III: ncot_12395.

Further reactions:
  Acetoacetyl-[acp] <=> (3R)-3-Hydroxybutanoyl-[acyl-carrier protein]. (3R)-3-Hydroxybutanoyl-[acyl-carrier protein] + NADP+ <=> Acetoacetyl-[acp] + NADPH + H+ (R04533, EC 1.1.1.100). Catalysed by 3-oxoacyl-[acyl-carrier protein] reductase: ncot_01995.
  Butyryl-[acp] + Malonyl-[acyl-carrier protein] => 3-Oxohexanoyl-[acp]. Butyryl-[acp] + Malonyl-[acyl-carrier protein] <=> 3-Oxohexanoyl-[acp] + CO2 + Acyl-carrier protein (R04952, EC 2.3.1.179). Catalysed by 3-oxoacyl-[acyl-carrier-protein] synthase II: ncot_12405.
  3-Oxohexanoyl-[acp] <=> (3R)-3-Hydroxyhexanoyl-[acyl-carrier protein]. (3R)-3-Hydroxyhexanoyl-[acyl-carrier protein] + NADP+ <=> 3-Oxohexanoyl-[acp] + NADPH + H+ (R04953, EC 1.1.1.100). Catalysed by 3-oxoacyl-[acyl-carrier protein] reductase: ncot_01995.
  Hexanoyl-[acp] + Malonyl-[acyl-carrier protein] => 3-Oxooctanoyl-[acp]. Hexanoyl-[acp] + Malonyl-[acyl-carrier protein] <=> 3-Oxooctanoyl-[acp] + CO2 + Acyl-carrier protein (R04957, EC 2.3.1.179). Catalysed by 3-oxoacyl-[acyl-carrier-protein] synthase II: ncot_12405.
  3-Oxooctanoyl-[acp] <=> (3R)-3-Hydroxyoctanoyl-[acyl-carrier protein]. (3R)-3-Hydroxyoctanoyl-[acyl-carrier protein] + NADP+ <=> 3-Oxooctanoyl-[acp] + NADPH + H+ (R04536, EC 1.1.1.100). Catalysed by 3-oxoacyl-[acyl-carrier protein] reductase: ncot_01995.
  Octanoyl-[acp] + Malonyl-[acyl-carrier protein] => 3-Oxodecanoyl-[acp]. Octanoyl-[acp] + Malonyl-[acyl-carrier protein] <=> 3-Oxodecanoyl-[acp] + CO2 + Acyl-carrier protein (R04960, EC 2.3.1.179). Catalysed by 3-oxoacyl-[acyl-carrier-protein] synthase II: ncot_12405.
  3-Oxodecanoyl-[acp] <=> (3R)-3-Hydroxydecanoyl-[acyl-carrier protein]. (3R)-3-Hydroxydecanoyl-[acyl-carrier protein] + NADP+ <=> 3-Oxodecanoyl-[acp] + NADPH (R04534, EC 1.1.1.100). Catalysed by 3-oxoacyl-[acyl-carrier protein] reductase: ncot_01995.
  Decanoyl-[acp] + Malonyl-[acyl-carrier protein] => 3-Oxododecanoyl-[acp]. Decanoyl-[acp] + Malonyl-[acyl-carrier protein] <=> 3-Oxododecanoyl-[acp] + CO2 + Acyl-carrier protein (R04963, EC 2.3.1.179). Catalysed by 3-oxoacyl-[acyl-carrier-protein] synthase II: ncot_12405.
  3-Oxododecanoyl-[acp] <=> (3R)-3-Hydroxydodecanoyl-[acyl-carrier protein]. (3R)-3-Hydroxydodecanoyl-[acyl-carrier protein] + NADP+ <=> 3-Oxododecanoyl-[acp] + NADPH + H+ (R04964, EC 1.1.1.100). Catalysed by 3-oxoacyl-[acyl-carrier protein] reductase: ncot_01995.
  Dodecanoyl-[acyl-carrier protein] + Malonyl-[acyl-carrier protein] => 3-Oxotetradecanoyl-[acp]. Dodecanoyl-[acyl-carrier protein] + Malonyl-[acyl-carrier protein] <=> 3-Oxotetradecanoyl-[acp] + CO2 + Acyl-carrier protein (R04726, EC 2.3.1.179). Catalysed by 3-oxoacyl-[acyl-carrier-protein] synthase II: ncot_12405.
  3-Oxotetradecanoyl-[acp] <=> (3R)-3-Hydroxytetradecanoyl-[acyl-carrier protein]. (3R)-3-Hydroxytetradecanoyl-[acyl-carrier protein] + NADP+ <=> 3-Oxotetradecanoyl-[acp] + NADPH + H+ (R04566, EC 1.1.1.100). Catalysed by 3-oxoacyl-[acyl-carrier protein] reductase: ncot_01995.
  Tetradecanoyl-[acp] + Malonyl-[acyl-carrier protein] => 3-Oxohexadecanoyl-[acp]. Tetradecanoyl-[acp] + Malonyl-[acyl-carrier protein] <=> 3-Oxohexadecanoyl-[acp] + CO2 + Acyl-carrier protein (R04968, EC 2.3.1.179). Catalysed by 3-oxoacyl-[acyl-carrier-protein] synthase II: ncot_12405.
  3-Oxohexadecanoyl-[acp] <=> (3R)-3-Hydroxypalmitoyl-[acyl-carrier protein]. (3R)-3-Hydroxypalmitoyl-[acyl-carrier protein] + NADP+ <=> 3-Oxohexadecanoyl-[acp] + NADPH + H+ (R04543, EC 1.1.1.100). Catalysed by 3-oxoacyl-[acyl-carrier protein] reductase: ncot_01995.
  Hexadecanoic acid => Palmitoyl-CoA. ATP + Hexadecanoic acid + CoA <=> AMP + Palmitoyl-CoA + Diphosphate (R01280, EC 6.2.1.3). Catalysed by long-chain-fatty-acid---CoA ligase: ncot_01575, ncot_12690.
  Acyl-[acyl-carrier protein] + Malonyl-[acyl-carrier protein] => 3-Oxoacyl-[acyl-carrier protein]. Acyl-[acyl-carrier protein] + Malonyl-[acyl-carrier protein] <=> 3-Oxoacyl-[acyl-carrier protein] + CO2 + Acyl-carrier protein (R02768, EC 2.3.1.179). Catalysed by 3-oxoacyl-[acyl-carrier-protein] synthase II: ncot_12405.
  3-Oxoacyl-[acyl-carrier protein] <=> (3R)-3-Hydroxyacyl-[acyl-carrier protein]. (3R)-3-Hydroxyacyl-[acyl-carrier protein] + NADP+ <=> 3-Oxoacyl-[acyl-carrier protein] + NADPH + H+ (R02767, EC 1.1.1.100). Catalysed by 3-oxoacyl-[acyl-carrier protein] reductase: ncot_01995.
  Hexadecanoyl-[acp] + Malonyl-[acyl-carrier protein] => 3-Oxostearoyl-[acp]. Hexadecanoyl-[acp] + Malonyl-[acyl-carrier protein] <=> 3-Oxostearoyl-[acp] + Acyl-carrier protein + CO2 (R07762, EC 2.3.1.179). Catalysed by 3-oxoacyl-[acyl-carrier-protein] synthase II: ncot_12405.
  3-Oxostearoyl-[acp] <=> (3R)-3-Hydroxyoctadecanoyl-[acyl-carrier protein]. 3-Oxostearoyl-[acp] + NADPH + H+ <=> (3R)-3-Hydroxyoctadecanoyl-[acyl-carrier protein] + NADP+ (R07763, EC 1.1.1.100). Catalysed by 3-oxoacyl-[acyl-carrier protein] reductase: ncot_01995.
  Long-chain fatty acid => Long-chain acyl-CoA. ATP + Long-chain fatty acid + CoA <=> AMP + Diphosphate + Long-chain acyl-CoA (R00390, EC 6.2.1.3). Catalysed by long-chain-fatty-acid---CoA ligase: ncot_01575, ncot_12690.

Modules complete in this genome:
  beta-Oxidation, acyl-CoA synthesis (M00086)
  Fatty acid biosynthesis, initiation (M00082)
